P2_D5 (Mvgnu/glyclact): Valine, leucine, and isoleucine metabolism
Organism: an organism or community that the file does not name
21 reactions and 21 genes.
The model file names no subsystems; reactions are grouped by the subsystem or pathway that their identifiers have in BiGG, VMH, KEGG or MetaCyc, so a group may be only a fragment of its pathway.

1. 3-hydroxyisobutyryl-CoA hydrolase, EC 3.1.2.4
   (S)-3-Hydroxyisobutyryl-CoA + H2O → 3-Hydroxy-2-methylpropanoate + CoA + H+  (cytosol)

2. 3-hydroxyisobutyrate dehydrogenase, EC 1.1.1.35
   3-Hydroxy-2-methylpropanoate + NAD+ → H+ + (S)-Methylmalonate semialdehyde + NADH  (cytosol)
   Genes: NAIGPMMC_00504

3. Acyl CoA dehydrogenase  isobutyryl CoA, EC 1.3.99.2
   2 Isobutyryl-CoA + O2 → 2 2-Methylprop-2-enoyl-CoA + 2 H2O  (cytosol)

4. Dihydroxy-acid dehydratase (2,3-dihydroxy-3-methylbutanoate), EC 4.2.1.9
   (R)-2,3-Dihydroxy-3-methylbutanoate → 3-Methyl-2-oxobutanoate + H2O  (cytosol)
   Genes: NAIGPMMC_01854

5. 2-isopropylmalate synthase, EC 2.3.3.13
   3-Methyl-2-oxobutanoate + Acetyl-CoA + H2O → 3-Carboxy-3-hydroxy-4-methylpentanoate + CoA + H+  (cytosol)
   Genes: NAIGPMMC_01142 or NAIGPMMC_02917

6. 2-isopropylmalate hydratase, EC 4.2.1.33
   2-Isopropylmaleate + H2O ⇌ 3-Carboxy-3-hydroxy-4-methylpentanoate  (cytosol)
   Genes: NAIGPMMC_02919 and NAIGPMMC_02920

7. Valine transaminase, EC 2.6.1.42, 2.6.1.6
   2-Oxoglutarate + L-Valine ⇌ 3-Methyl-2-oxobutanoate + L-Glutamate  (cytosol)
   Genes: NAIGPMMC_01853

8. Valine-pyruvate aminotransferase, EC 2.6.1.66
   3-Methyl-2-oxobutanoate + L-Alanine ⇌ Pyruvate + L-Valine  (cytosol)
   Genes: NAIGPMMC_01864 or NAIGPMMC_02641

9. 2-aceto-2-hydroxybutanoate synthase, EC 2.2.1.6
   2-Oxobutanoate + H+ + Pyruvate → (S)-2-Aceto-2-hydroxybutanoate + CO2  (cytosol)
   Genes: NAIGPMMC_03833 or (NAIGPMMC_01851 and NAIGPMMC_01852) or (NAIGPMMC_02914 and NAIGPMMC_02915)

10. Ketol-acid reductoisomerase (2-Acetolactate), EC 1.1.1.86
   (S)-2-Aceto-2-hydroxybutanoate + H+ + NADPH ⇌ (R)-2,3-Dihydroxy-3-methylpentanoate + NADP+  (cytosol)
   Genes: NAIGPMMC_01857

11. Dihydroxy-acid dehydratase (2,3-dihydroxy-3-methylpentanoate), EC 4.2.1.9
   (R)-2,3-Dihydroxy-3-methylpentanoate → (S)-3-Methyl-2-oxopentanoate + H2O  (cytosol)
   Genes: NAIGPMMC_01854

12. Isoleucine transaminase, EC 2.6.1.42
   2-Oxoglutarate + L-Isoleucine ⇌ (S)-3-Methyl-2-oxopentanoate + L-Glutamate  (cytosol)
   Genes: NAIGPMMC_01853

13. Leucine transaminase (irreversible), EC 2.6.1.42, 2.6.1.6, 2.6.1.67
   4-Methyl-2-oxopentanoate + L-Glutamate → 2-Oxoglutarate + L-Leucine  (cytosol)
   Genes: NAIGPMMC_01550 or NAIGPMMC_01853

14. Acetolactate synthase, EC 2.2.1.6
   H+ + 2 Pyruvate → (S)-2-Acetolactate + CO2  (cytosol)
   Genes: NAIGPMMC_03833 or (NAIGPMMC_01851 and NAIGPMMC_01852) or (NAIGPMMC_02914 and NAIGPMMC_02915)

15. Ketol-acid reductoisomerase (2,3-dihydroxy-3-methylbutanoate), EC 1.1.1.383, 1.1.1.86
   (R)-2,3-Dihydroxy-3-methylbutanoate + NADP+ ⇌ (S)-2-Acetolactate + H+ + NADPH  (cytosol)
   Genes: NAIGPMMC_01857

16. 3-isopropylmalate dehydrogenase, EC 1.1.1.85
   3-Carboxy-2-hydroxy-4-methylpentanoate + NAD+ → 3-Carboxy-4-methyl-2-oxopentanoate + H+ + NADH  (cytosol)
   Genes: NAIGPMMC_01619 or NAIGPMMC_02918

17. 2-Oxo-4-methyl-3-carboxypentanoate decarboxylation, EC 1.1.1.85
   3-Carboxy-4-methyl-2-oxopentanoate + H+ → 4-Methyl-2-oxopentanoate + CO2  (cytosol)
   Genes: NAIGPMMC_02918 (can also be spontaneous)

18. 3-isopropylmalate dehydratase, EC 4.2.1.33
   3-Carboxy-2-hydroxy-4-methylpentanoate ⇌ 2-Isopropylmaleate + H2O  (cytosol)
   Genes: NAIGPMMC_02919 and NAIGPMMC_02920

19. Methylmalonate semialdehyde dehydrogenase, EC 1.2.1.27
   2-Methyl-3-oxopropanoate + CoA + NAD+ → CO2 + NADH + Propanoyl-CoA  (cytosol)

20. L-threonine deaminase, EC 4.3.1.19
   L-Threonine → 2-Oxobutanoate + Ammonium  (cytosol)
   Genes: NAIGPMMC_00493 or NAIGPMMC_00555 or NAIGPMMC_01855

21. Isoleucine biosynthesi step i
   2-Oxobutanoate + Hydroxy ethyl Thiamin diphosphate → (S)-2-Aceto-2-hydroxybutanoate + Thiamine diphosphate  (cytosol)
   Genes: (NAIGPMMC_01851 and NAIGPMMC_01852) or (NAIGPMMC_02914 and NAIGPMMC_02915)